Pathway: Biosynthesis of secondary metabolites - Synechococcus sp. WH 7803 (part 3 of 3)
KEGG pathway syx01110
Organism: Synechococcus sp. WH 7803 (Prokaryotes > Bacteria > Cyanobacteriota > Synechococcus)
The steps and any description are KEGG's general ones. This genome's genes are matched to them by orthology.

Further reactions:
* ATP + Glycerol <=> ADP + sn-Glycerol 3-phosphate (R00847, EC 2.7.1.30). Catalysed by glycerol kinase: glpK (SynWH7803_0547).
* Links D-Glyceraldehyde and D-Glycerate. D-Glyceraldehyde + NAD+ + H2O <=> D-Glycerate + NADH + H+ (R01752, EC 1.2.1.3). Catalysed by aldehyde dehydrogenase (NAD+): SynWH7803_0544.
* Links Triacylglycerol and 1,2-Diacyl-sn-glycerol. Triacylglycerol + H2O <=> 1,2-Diacyl-sn-glycerol + Fatty acid (R02250, EC 3.1.1.3). Catalysed by triacylglycerol lipase: SynWH7803_0766.
* Phosphatidate <=> CDP-diacylglycerol. CTP + Phosphatidate <=> Diphosphate + CDP-diacylglycerol (R01799, EC 2.7.7.41). Catalysed by phosphatidate cytidylyltransferase: cdsA (SynWH7803_1539).
* Phosphatidate <=> 1-Acyl-sn-glycerol 3-phosphate. Phosphatidate + CoA <=> 1-Acyl-sn-glycerol 3-phosphate + Acyl-CoA (R02241, EC 2.3.1.51). Catalysed by 1-acyl-sn-glycerol-3-phosphate acyltransferase: plsC (SynWH7803_2252).
* 1,2-Diacyl-sn-glycerol <=> Phosphatidate. ATP + 1,2-Diacyl-sn-glycerol <=> ADP + Phosphatidate (R02240, EC 2.7.1.107). Catalysed by diacylglycerol kinase (ATP): dgkA (SynWH7803_2328).
* Links 1,2-Diacyl-sn-glycerol and Sulfoquinovosyldiacylglycerol. UDP-6-sulfoquinovose + 1,2-Diacyl-sn-glycerol <=> Sulfoquinovosyldiacylglycerol + UDP (R06867). Catalysed by sulfoquinovosyltransferase: Glycosyltransferase of family GT4 (SynWH7803_0052).
* ADP <=> ATP. ATP + NDP <=> ADP + Nucleoside triphosphate (R00331, EC 2.7.4.6). Catalysed by nucleoside-diphosphate kinase: ndk (SynWH7803_2388).
* L-Glutamate 5-semialdehyde <=> L-Glutamyl 5-phosphate. L-Glutamate 5-semialdehyde + Orthophosphate + NADP+ <=> L-Glutamyl 5-phosphate + NADPH + H+ (R03313, EC 1.2.1.41). Catalysed by glutamate-5-semialdehyde dehydrogenase: proA (SynWH7803_0764).
* N-Acetyl-L-glutamate 5-semialdehyde <=> N-Acetyl-L-glutamate 5-phosphate. N-Acetyl-L-glutamate 5-semialdehyde + Orthophosphate + NADP+ <=> N-Acetyl-L-glutamate 5-phosphate + NADPH + H+ (R03443, EC 1.2.1.38). Catalysed by N-acetyl-gamma-glutamyl-phosphate reductase: argC (SynWH7803_1253).
* S-Adenosylmethioninamine + Putrescine <=> Spermidine. S-Adenosylmethioninamine + Putrescine <=> 5'-Methylthioadenosine + Spermidine (R01920, EC 2.5.1.16). Catalysed by spermidine synthase: speE (SynWH7803_1192), speE (SynWH7803_2453).
* sn-Glycerol 3-phosphate <=> Glycerone phosphate. sn-Glycerol 3-phosphate + FAD <=> Glycerone phosphate + FADH2 (R00848, EC 1.1.5.3). Catalysed by glycerol-3-phosphate dehydrogenase: SynWH7803_0546.
* sn-Glycerol 3-phosphate <=> 1-Acyl-sn-glycerol 3-phosphate. Acyl phosphate + sn-Glycerol 3-phosphate <=> 1-Acyl-sn-glycerol 3-phosphate + Orthophosphate (R12241, EC 2.3.1.275). Catalysed by acyl phosphate:glycerol-3-phosphate acyltransferase: SynWH7803_1935.
* D-Ribulose 5-phosphate <=> D-Xylulose 5-phosphate (R01529, EC 5.1.3.1). Catalysed by ribulose-phosphate 3-epimerase: rpe (SynWH7803_1301).
* 2-Polyprenyl-6-methoxyphenol <=> 2-Polyprenyl-6-methoxy-1,4-benzoquinone. 2-Polyprenyl-6-methoxyphenol + Oxygen <=> 2-Polyprenyl-6-methoxy-1,4-benzoquinone + H2O (R08773, EC 1.14.13.-). Catalysed by 2-octaprenyl-6-methoxyphenol hydroxylase: ubiH.
* D-Fructose 1,6-bisphosphate <=> Glycerone phosphate + D-Glyceraldehyde 3-phosphate (R01068, EC 4.1.2.13). Catalysed by fructose-bisphosphate aldolase, class II: cbbA (SynWH7803_1145); fructose-bisphosphate aldolase, class I: fbaB (SynWH7803_2152).
* D-Glyceraldehyde 3-phosphate <=> Glycerone phosphate (R01015, EC 5.3.1.1). Catalysed by triosephosphate isomerase (TIM): tpiA (SynWH7803_1435).
* D-Glyceraldehyde 3-phosphate <=> 3-Phospho-D-glyceroyl phosphate. D-Glyceraldehyde 3-phosphate + Orthophosphate + NAD+ <=> 3-Phospho-D-glyceroyl phosphate + NADH + H+ (R01061, EC 1.2.1.12, 1.2.1.59). Catalysed by glyceraldehyde 3-phosphate dehydrogenase (phosphorylating): gapA (SynWH7803_0789); glyceraldehyde-3-phosphate dehydrogenase (NAD(P)+) (phosphorylating): gap1 (SynWH7803_0029).
* D-Glyceraldehyde 3-phosphate <=> 3-Phospho-D-glyceroyl phosphate. D-Glyceraldehyde 3-phosphate + Orthophosphate + NADP+ <=> 3-Phospho-D-glyceroyl phosphate + NADPH + H+ (R01063, EC 1.2.1.59). Catalysed by glyceraldehyde-3-phosphate dehydrogenase (NAD(P)+) (phosphorylating): gap1.
* D-Glyceraldehyde 3-phosphate + D-Fructose 6-phosphate <=> D-Erythrose 4-phosphate + D-Xylulose 5-phosphate. D-Fructose 6-phosphate + D-Glyceraldehyde 3-phosphate <=> D-Erythrose 4-phosphate + D-Xylulose 5-phosphate (R01067, EC 2.2.1.1). Catalysed by transketolase: tktA (SynWH7803_0195).
* D-Glyceraldehyde 3-phosphate + Sedoheptulose 7-phosphate <=> D-Xylulose 5-phosphate + D-Ribose 5-phosphate. Sedoheptulose 7-phosphate + D-Glyceraldehyde 3-phosphate <=> D-Ribose 5-phosphate + D-Xylulose 5-phosphate (R01641, EC 2.2.1.1). Catalysed by transketolase: tktA.
* D-Ribose 5-phosphate <=> 5-Phospho-alpha-D-ribose 1-diphosphate. ATP + D-Ribose 5-phosphate <=> AMP + 5-Phospho-alpha-D-ribose 1-diphosphate (R01049, EC 2.7.6.1). Catalysed by ribose-phosphate pyrophosphokinase: prs (SynWH7803_1553).
* D-Ribose 5-phosphate <=> D-Ribulose 5-phosphate (R01056, EC 5.3.1.6). Catalysed by ribose 5-phosphate isomerase A: rpiA (SynWH7803_2066).
* D-Glyceraldehyde 3-phosphate + Sedoheptulose 7-phosphate <=> D-Erythrose 4-phosphate + D-Fructose 6-phosphate. Sedoheptulose 7-phosphate + D-Glyceraldehyde 3-phosphate <=> D-Erythrose 4-phosphate + D-Fructose 6-phosphate (R08575, EC 2.2.1.2). Catalysed by transaldolase: tal (SynWH7803_0634).
* D-Fructose 6-phosphate <=> D-Fructose 1,6-bisphosphate. D-Fructose 1,6-bisphosphate + H2O <=> D-Fructose 6-phosphate + Orthophosphate (R00762, EC 3.1.3.11). Catalysed by fructose-1,6-bisphosphatase II / sedoheptulose-1,7-bisphosphatase: glpX (SynWH7803_1300).
* 2-Oxoadipate <=> Glutaryl-CoA. 2-Oxoadipate + CoA + NAD+ <=> Glutaryl-CoA + CO2 + NADH + H+ (R01933, EC 1.2.1.-). Catalysed by dihydrolipoyl dehydrogenase: lpdA.
* Indole <=> L-Tryptophan. L-Serine + Indole <=> L-Tryptophan + H2O (R00674, EC 4.2.1.20). Catalysed by tryptophan synthase alpha chain: trpA; tryptophan synthase beta chain: trpB.
* S-Adenosyl-L-methionine <=> S-Adenosylmethioninamine. S-Adenosyl-L-methionine + H+ <=> S-Adenosylmethioninamine + CO2 (R00178, EC 4.1.1.50). Catalysed by S-adenosylmethionine decarboxylase: speH (SynWH7803_0451).
* L-Arginine <=> Agmatine. L-Arginine <=> Agmatine + CO2 (R00566, EC 4.1.1.19). Catalysed by arginine decarboxylase: speA (SynWH7803_2389).
* Agmatine <=> Putrescine. Agmatine + H2O <=> Putrescine + Urea (R01157, EC 3.5.3.11). Catalysed by agmatinase: speB (SynWH7803_2454).
* Isocitrate <=> Oxalosuccinate. Isocitrate + NADP+ <=> Oxalosuccinate + NADPH + H+ (R01899, EC 1.1.1.42). Catalysed by isocitrate dehydrogenase: icd (SynWH7803_0217).
* Oxalosuccinate <=> 2-Oxoglutarate. Oxalosuccinate <=> 2-Oxoglutarate + CO2 (R00268, EC 1.1.1.42). Catalysed by isocitrate dehydrogenase: icd.
* (S)-Malate <=> Oxaloacetate. (S)-Malate + Quinone <=> Oxaloacetate + Hydroquinone (R00361, EC 1.1.5.4). Catalysed by malate dehydrogenase (quinone): mqoA (SynWH7803_0602).
* (S)-Malate <=> Fumarate. (S)-Malate <=> Fumarate + H2O (R01082, EC 4.2.1.2). Catalysed by fumarate hydratase, class II: fumC (SynWH7803_2039).
* D-Glucose 1-phosphate <=> alpha-D-Glucose 6-phosphate (R00959, EC 5.4.2.2). Catalysed by phosphoglucomutase: pmg (SynWH7803_2164).
* alpha-D-Glucose 6-phosphate <=> beta-D-Glucose 6-phosphate (R02739, EC 5.3.1.9). Catalysed by glucose-6-phosphate isomerase: pgi (SynWH7803_1259).
* beta-D-Glucose 6-phosphate <=> D-Glucono-1,5-lactone 6-phosphate. beta-D-Glucose 6-phosphate + NADP+ <=> D-Glucono-1,5-lactone 6-phosphate + NADPH + H+ (R02736, EC 1.1.1.363, 1.1.1.49). Catalysed by glucose-6-phosphate 1-dehydrogenase: zwf (SynWH7803_1561).
* D-Glucono-1,5-lactone 6-phosphate <=> 6-Phospho-D-gluconate. D-Glucono-1,5-lactone 6-phosphate + H2O <=> 6-Phospho-D-gluconate (R02035, EC 3.1.1.31). Catalysed by 6-phosphogluconolactonase: pgl (SynWH7803_1296).
* 6-Phospho-D-gluconate <=> D-Ribulose 5-phosphate. 6-Phospho-D-gluconate + NADP+ <=> D-Ribulose 5-phosphate + CO2 + NADPH + H+ (R01528, EC 1.1.1.44). Catalysed by 6-phosphogluconate dehydrogenase: gnd (SynWH7803_1297).
* 6-Phospho-D-gluconate <=> D-Ribulose 5-phosphate. 6-Phospho-D-gluconate + NAD+ <=> D-Ribulose 5-phosphate + CO2 + NADH + H+ (R10221, EC 1.1.1.343). Catalysed by 6-phosphogluconate dehydrogenase: gnd.
* beta-D-Glucose 6-phosphate <=> D-Glucono-1,5-lactone 6-phosphate. beta-D-Glucose 6-phosphate + NAD+ <=> D-Glucono-1,5-lactone 6-phosphate + NADH + H+ (R10907, EC 1.1.1.363). Catalysed by glucose-6-phosphate 1-dehydrogenase: zwf.
* alpha-D-Glucose 6-phosphate <=> beta-D-Fructose 6-phosphate (R02740, EC 5.3.1.9). Catalysed by glucose-6-phosphate isomerase: pgi.
* alpha-D-Glucose 6-phosphate <=> D-Fructose 6-phosphate (R13199, EC 5.3.1.9). Catalysed by glucose-6-phosphate isomerase: pgi.
* D-Glucose 1-phosphate <=> D-Glucose 6-phosphate (R08639, EC 5.4.2.2). Catalysed by phosphoglucomutase: pmg.
* D-Glucose 6-phosphate <=> D-Glucose. ATP + D-Glucose <=> ADP + D-Glucose 6-phosphate (R00299, EC 2.7.1.2). Catalysed by glucokinase: glk (SynWH7803_0774); glucokinase: SynWH7803_0763.
* D-Glucono-1,5-lactone <=> D-Gluconic acid. D-Glucono-1,5-lactone + H2O <=> D-Gluconic acid (R01519, EC 3.1.1.17). Catalysed by gluconolactonase: SynWH7803_0722.
* D-Glucose 6-phosphate <=> D-Fructose 6-phosphate (R00771, EC 5.3.1.9). Catalysed by glucose-6-phosphate isomerase: pgi.
* 1D-myo-Inositol 3-phosphate <=> myo-Inositol. 1D-myo-Inositol 3-phosphate + H2O <=> myo-Inositol + Orthophosphate (R01187, EC 3.1.3.25). Catalysed by myo-inositol-1(or 4)-monophosphatase: suhB (SynWH7803_1241), SynWH7803_2198.
* Starch <=> D-Glucose 1-phosphate. Starch + Orthophosphate <=> Amylose + D-Glucose 1-phosphate (R02111, EC 2.4.1.1). Catalysed by glycogen phosphorylase: Glycosyltransferase of family GT35 (SynWH7803_0208); 4-alpha-glucanotransferase: malQ (SynWH7803_1549).
* Starch <=> Maltose + Dextrin. Starch <=> Dextrin + Maltose (R02112, EC 3.2.1.1, 3.2.1.133). Catalysed by cyclomaltodextrinase / maltogenic alpha-amylase / neopullulanase: SynWH7803_0548; maltose alpha-D-glucosyltransferase / alpha-amylase: Alpha-glycosidase of family GH13 (SynWH7803_0545).
* Maltodextrin <=> Maltose. Maltodextrin + H2O <=> Maltose (R11262, EC 3.2.1.1, 3.2.1.133). Catalysed by cyclomaltodextrinase / maltogenic alpha-amylase / neopullulanase: SynWH7803_0548; maltose alpha-D-glucosyltransferase / alpha-amylase: Alpha-glycosidase of family GH13.
* L-Homoserine <=> O-Succinyl-L-homoserine. Succinyl-CoA + L-Homoserine <=> CoA + O-Succinyl-L-homoserine (R01777, EC 2.3.1.46). Catalysed by homoserine O-succinyltransferase/O-acetyltransferase: metA (SynWH7803_1408).
* O-Succinyl-L-homoserine <=> Succinate + L-Cystathionine. O-Succinyl-L-homoserine + L-Cysteine <=> L-Cystathionine + Succinate (R03260, EC 2.5.1.48). Catalysed by cystathionine gamma-synthase: metB (SynWH7803_0586).
* L-Threonine <=> 2-Oxobutanoate. L-Threonine <=> 2-Oxobutanoate + Ammonia (R00996, EC 4.3.1.19). Catalysed by threonine dehydratase: ilvA.
* (2'S)-Deoxymyxol 2'-alpha-L-fucoside <=> (3R,2'S)-Myxol 2'-alpha-L-fucoside (R07556, EC 1.14.13.-). Catalysed by beta-carotene hydroxylase: crtR.
* (3R,2'S)-Myxol 2'-alpha-L-fucoside <=> (3S,2'S)-4-Ketomyxol 2'-alpha-L-fucoside. (3R,2'S)-Myxol 2'-alpha-L-fucoside + 2 Reduced acceptor + 2 Oxygen <=> (3S,2'S)-4-Ketomyxol 2'-alpha-L-fucoside + 2 Acceptor + 3 H2O (R07557, EC 1.14.99.64). Catalysed by beta-carotene/zeaxanthin 4-ketolase: SynWH7803_0928.
* Geranyl diphosphate <=> all-trans-Nonaprenyl diphosphate. Geranyl diphosphate + 7 Isopentenyl diphosphate <=> all-trans-Nonaprenyl diphosphate + 7 Diphosphate (R09250, EC 2.5.1.84). Catalysed by all-trans-nonaprenyl-diphosphate synthase: preA.
* Links Echinenone and 3'-Hydroxyechinenone. Echinenone + 2 Reduced ferredoxin + H+ + Oxygen <=> 3'-Hydroxyechinenone + 2 Oxidized ferredoxin + H2O (R07561, EC 1.14.13.-). Catalysed by beta-carotene hydroxylase: crtR.
* Links 3'-Hydroxyechinenone and Phoenicoxanthin. 3'-Hydroxyechinenone + 2 Reduced acceptor + 2 Oxygen <=> Phoenicoxanthin + 2 Acceptor + 3 H2O (R07566, EC 1.14.99.64). Catalysed by beta-carotene/zeaxanthin 4-ketolase: SynWH7803_0928.
* Adonixanthin <=> Astaxanthin. Adonixanthin + 2 Reduced acceptor + 2 Oxygen <=> Astaxanthin + 2 Acceptor + 3 H2O (R07573, EC 1.14.99.64). Catalysed by beta-carotene/zeaxanthin 4-ketolase: SynWH7803_0928.
* 3-Hydroxyechinenone <=> Phoenicoxanthin. 3-Hydroxyechinenone + 2 Reduced acceptor + 2 Oxygen <=> Phoenicoxanthin + 2 Acceptor + 3 H2O (R07567, EC 1.14.99.63). Catalysed by beta-carotene/zeaxanthin 4-ketolase: SynWH7803_0928.
* Zeaxanthin <=> Adonixanthin. Zeaxanthin + 2 Reduced acceptor + 2 Oxygen <=> Adonixanthin + 2 Acceptor + 3 H2O (R07571, EC 1.14.99.64). Catalysed by beta-carotene/zeaxanthin 4-ketolase: SynWH7803_0928.
* Links beta-Cryptoxanthin and 3'-Hydroxyechinenone. beta-Cryptoxanthin + 2 Reduced acceptor + 2 Oxygen <=> 3'-Hydroxyechinenone + 2 Acceptor + 3 H2O (R07564, EC 1.14.99.63). Catalysed by beta-carotene/zeaxanthin 4-ketolase: SynWH7803_0928.
* beta-Cryptoxanthin <=> 3-Hydroxyechinenone. beta-Cryptoxanthin + 2 Reduced acceptor + 2 Oxygen <=> 3-Hydroxyechinenone + 2 Acceptor + 3 H2O (R07565, EC 1.14.99.64). Catalysed by beta-carotene/zeaxanthin 4-ketolase: SynWH7803_0928.
* Penicillin <=> Penicilloic acid. Penicillin + H2O <=> Penicilloic acid (R06363, EC 3.5.2.6). Catalysed by beta-lactamase class A: SynWH7803_1598.
* Fe-coproporphyrin III <=> Coproporphyrin III. Fe-coproporphyrin III + 2 H+ <=> Coproporphyrin III + Fe2+ (R11329, EC 4.99.1.9). Catalysed by protoporphyrin/coproporphyrin ferrochelatase: hemH.
* Aminofructose 6-phosphate <=> Iminoerythrose 4-phosphate. Aminofructose 6-phosphate + D-Ribose 5-phosphate <=> Iminoerythrose 4-phosphate + Sedoheptulose 7-phosphate (R06590, EC 2.2.1.1). Catalysed by transketolase: tktA.
* AMP <=> ADP. ATP + AMP <=> 2 ADP (R00127, EC 2.7.4.3). Catalysed by adenylate kinase: adk (SynWH7803_0415).
* IMP <=> 1-(5'-Phosphoribosyl)-5-formamido-4-imidazolecarboxamide. IMP + H2O <=> 1-(5'-Phosphoribosyl)-5-formamido-4-imidazolecarboxamide (R01127, EC 3.5.4.10). Catalysed by phosphoribosylaminoimidazolecarboxamide formyltransferase / IMP cyclohydrolase: purH (SynWH7803_0293).
* IMP <=> Xanthosine 5'-phosphate. IMP + NAD+ + H2O <=> Xanthosine 5'-phosphate + NADH + H+ (R01130, EC 1.1.1.205). Catalysed by IMP dehydrogenase: guaB (SynWH7803_1591).
* Xanthosine 5'-phosphate <=> Xanthosine. Xanthosine 5'-phosphate + H2O <=> Xanthosine + Orthophosphate (R02719, EC 3.1.3.5). Catalysed by 5'/3'-nucleotidase: surE (SynWH7803_1713).
* L-Asparagine <=> L-Aspartate. L-Asparagine + H2O <=> L-Aspartate + Ammonia (R00485, EC 3.5.1.1). Catalysed by L-asparaginase: SynWH7803_1425, yccC (SynWH7803_2334).
* Sulfate <=> Adenylyl sulfate. ATP + Sulfate <=> Diphosphate + Adenylyl sulfate (R00529, EC 2.7.7.4). Catalysed by sulfate adenylyltransferase: cysD (SynWH7803_0354).
* Ethanol <=> Acetaldehyde. Ethanol + NADP+ <=> Acetaldehyde + NADPH + H+ (R00746, EC 1.1.1.2). Catalysed by alcohol/geraniol dehydrogenase (NADP+): SynWH7803_0815.
* Ethanol <=> Acetaldehyde. Ethanol + NAD+ <=> Acetaldehyde + NADH + H+ (R00754, EC 1.1.1.1). Catalysed by S-(hydroxymethyl)glutathione dehydrogenase / alcohol dehydrogenase: adhC (SynWH7803_0877).
* 5-Phosphoribosylamine <=> 5-Phospho-alpha-D-ribose 1-diphosphate. 5-Phosphoribosylamine + Diphosphate + L-Glutamate <=> L-Glutamine + 5-Phospho-alpha-D-ribose 1-diphosphate + H2O (R01072, EC 2.4.2.14). Catalysed by amidophosphoribosyltransferase: purF (SynWH7803_0004).
* L-Leucine <=> 4-Methyl-2-oxopentanoate. L-Leucine + H2O + NAD+ <=> 4-Methyl-2-oxopentanoate + Ammonia + NADH + H+ (R01088, EC 1.4.1.9). Catalysed by leucine dehydrogenase: SynWH7803_0275.
* L-Leucine <=> 4-Methyl-2-oxopentanoate. L-Leucine + 2-Oxoglutarate <=> 4-Methyl-2-oxopentanoate + L-Glutamate (R01090, EC 2.6.1.42). Catalysed by branched-chain amino acid aminotransferase: ilvE.
* beta-D-Glucose <=> beta-D-Glucose 6-phosphate. ATP + beta-D-Glucose <=> ADP + beta-D-Glucose 6-phosphate (R01600, EC 2.7.1.2). Catalysed by glucokinase: glk; glucokinase: SynWH7803_0763.
* alpha-D-Glucose <=> alpha-D-Glucose 6-phosphate. ATP + alpha-D-Glucose <=> ADP + alpha-D-Glucose 6-phosphate (R01786, EC 2.7.1.2). Catalysed by glucokinase: glk; glucokinase: SynWH7803_0763.
* N-Acetylornithine <=> N-Acetyl-L-glutamate 5-semialdehyde. N-Acetylornithine + 2-Oxoglutarate <=> N-Acetyl-L-glutamate 5-semialdehyde + L-Glutamate (R02283, EC 2.6.1.11). Catalysed by acetylornithine/N-succinyldiaminopimelate aminotransferase: argD (SynWH7803_1747).
* Prunasin <=> Mandelonitrile. Prunasin + H2O <=> Mandelonitrile + D-Glucose (R02558, EC 3.2.1.21). Catalysed by beta-glucosidase: Beta-glycosidase of family GH3.
* Prunasin <=> Amygdalin. Prunasin + D-Glucose <=> Amygdalin + H2O (R02985, EC 3.2.1.21). Catalysed by beta-glucosidase: Beta-glycosidase of family GH3.
* 5-Phosphoribosylamine <=> 5'-Phosphoribosylglycinamide. ATP + 5-Phosphoribosylamine + Glycine <=> ADP + Orthophosphate + 5'-Phosphoribosylglycinamide (R04144, EC 6.3.4.13). Catalysed by phosphoribosylamine---glycine ligase: purD (SynWH7803_1962).
* 5'-Phosphoribosylglycinamide <=> 5'-Phosphoribosyl-N-formylglycinamide. 10-Formyltetrahydrofolate + 5'-Phosphoribosylglycinamide <=> Tetrahydrofolate + 5'-Phosphoribosyl-N-formylglycinamide (R04325, EC 2.1.2.2). Catalysed by phosphoribosylglycinamide formyltransferase 1: purN (SynWH7803_1254).
* 5'-Phosphoribosyl-N-formylglycinamide <=> 2-(Formamido)-N1-(5'-phosphoribosyl)acetamidine. ATP + 5'-Phosphoribosyl-N-formylglycinamide + L-Glutamine + H2O <=> ADP + Orthophosphate + 2-(Formamido)-N1-(5'-phosphoribosyl)acetamidine + L-Glutamate (R04463, EC 6.3.5.3). Catalysed by phosphoribosylformylglycinamidine synthase subunit PurS: purS (SynWH7803_1141); phosphoribosylformylglycinamidine synthase subunit PurQ / glutaminase: purQ; phosphoribosylformylglycinamidine synthase subunit PurL: purL (SynWH7803_0003).
* 2-(Formamido)-N1-(5'-phosphoribosyl)acetamidine <=> Aminoimidazole ribotide. ATP + 2-(Formamido)-N1-(5'-phosphoribosyl)acetamidine <=> ADP + Orthophosphate + Aminoimidazole ribotide (R04208, EC 6.3.3.1). Catalysed by phosphoribosylformylglycinamidine cyclo-ligase: purM (SynWH7803_0472).
* Aminoimidazole ribotide <=> 5-Carboxyamino-1-(5-phospho-D-ribosyl)imidazole. ATP + Aminoimidazole ribotide + HCO3- <=> ADP + Orthophosphate + 5-Carboxyamino-1-(5-phospho-D-ribosyl)imidazole (R07404, EC 6.3.4.18). Catalysed by 5-(carboxyamino)imidazole ribonucleotide synthase: purK (SynWH7803_1206).
* 5-Carboxyamino-1-(5-phospho-D-ribosyl)imidazole <=> 1-(5-Phospho-D-ribosyl)-5-amino-4-imidazolecarboxylate (R07405, EC 5.4.99.18). Catalysed by 5-(carboxyamino)imidazole ribonucleotide mutase: purE (SynWH7803_2304).
* 1-(5-Phospho-D-ribosyl)-5-amino-4-imidazolecarboxylate <=> 1-(5'-Phosphoribosyl)-5-amino-4-(N-succinocarboxamide)-imidazole. ATP + 1-(5-Phospho-D-ribosyl)-5-amino-4-imidazolecarboxylate + L-Aspartate <=> ADP + Orthophosphate + 1-(5'-Phosphoribosyl)-5-amino-4-(N-succinocarboxamide)-imidazole (R04591, EC 6.3.2.6). Catalysed by phosphoribosylaminoimidazole-succinocarboxamide synthase: purC (SynWH7803_1960).
* 1-(5'-Phosphoribosyl)-5-amino-4-(N-succinocarboxamide)-imidazole <=> 1-(5'-Phosphoribosyl)-5-amino-4-imidazolecarboxamide. 1-(5'-Phosphoribosyl)-5-amino-4-(N-succinocarboxamide)-imidazole <=> Fumarate + 1-(5'-Phosphoribosyl)-5-amino-4-imidazolecarboxamide (R04559, EC 4.3.2.2). Catalysed by adenylosuccinate lyase: purB (SynWH7803_2038).
* 1-(5'-Phosphoribosyl)-5-amino-4-imidazolecarboxamide <=> 1-(5'-Phosphoribosyl)-5-formamido-4-imidazolecarboxamide. 10-Formyltetrahydrofolate + 1-(5'-Phosphoribosyl)-5-amino-4-imidazolecarboxamide <=> Tetrahydrofolate + 1-(5'-Phosphoribosyl)-5-formamido-4-imidazolecarboxamide (R04560, EC 2.1.2.3). Catalysed by phosphoribosylaminoimidazolecarboxamide formyltransferase / IMP cyclohydrolase: purH.
* 5'-Phosphoribosylglycinamide <=> 5'-Phosphoribosyl-N-formylglycinamide. Formate + ATP + 5'-Phosphoribosylglycinamide <=> ADP + Orthophosphate + 5'-Phosphoribosyl-N-formylglycinamide (R06974, EC 6.3.1.21). Catalysed by phosphoribosylglycinamide formyltransferase 2: purT (SynWH7803_2526).
* Chlorophyllide <=> Protochlorophyllide. Chlorophyllide + NADP+ <=> Protochlorophyllide + NADPH + H+ (R03845, EC 1.3.1.33). Catalysed by protochlorophyllide reductase: por (SynWH7803_0669), por (SynWH7803_0868).
* Chlorophyllide <=> Protochlorophyllide. Chlorophyllide + Oxidized ferredoxin + 2 ADP + 2 Orthophosphate <=> Protochlorophyllide + Reduced ferredoxin + 2 ATP + 2 H2O (R06282, EC 1.3.7.7). Catalysed by light-independent protochlorophyllide reductase subunit L: chlL (SynWH7803_0670); light-independent protochlorophyllide reductase subunit N: chlN (SynWH7803_0672); light-independent protochlorophyllide reductase subunit B: chlB (SynWH7803_0671).
* Chlorophyllide <=> Chlorophyll a. Chlorophyllide + Phytyl diphosphate <=> Chlorophyll a + Diphosphate (R06284, EC 2.5.1.62). Catalysed by chlorophyll/bacteriochlorophyll a synthase: chlG (SynWH7803_1776).
* Chlorophyllide b <=> Chlorophyll b. Chlorophyllide b + Phytyl diphosphate <=> Chlorophyll b + Diphosphate (R09067, EC 2.5.1.62). Catalysed by chlorophyll/bacteriochlorophyll a synthase: chlG.
* Bacteriochlorophyllide a <=> Geranylgeranyl bacteriochlorophyllide a. Geranylgeranyl diphosphate + Bacteriochlorophyllide a <=> Geranylgeranyl bacteriochlorophyllide a + Diphosphate (R11514, EC 2.5.1.133). Catalysed by chlorophyll/bacteriochlorophyll a synthase: chlG.
* Divinyl chlorophyllide a <=> Divinylprotochlorophyllide. Divinyl chlorophyllide a + NADP+ <=> Divinylprotochlorophyllide + NADPH + H+ (R06286, EC 1.3.1.33). Catalysed by protochlorophyllide reductase: por.
* Bacteriochlorophyll a <=> Geranylgeranyl bacteriochlorophyllide a. Bacteriochlorophyll a + 3 NADP+ <=> Geranylgeranyl bacteriochlorophyllide a + 3 NADPH + 3 H+ (R11226, EC 1.3.1.111). Catalysed by geranylgeranyl diphosphate/geranylgeranyl-bacteriochlorophyllide a reductase: chlP.
* UDP-glucose <=> D-Glucose 1-phosphate. UTP + D-Glucose 1-phosphate <=> Diphosphate + UDP-glucose (R00289, EC 2.7.7.9). Catalysed by UTP---glucose-1-phosphate uridylyltransferase: SynWH7803_2282.
* D-Fructose <=> D-Fructose 6-phosphate. ATP + D-Fructose <=> ADP + D-Fructose 6-phosphate (R00760, EC 2.7.1.4). Catalysed by fructokinase: csck (SynWH7803_0165).
* UDP-glucose <=> Sucrose 6'-phosphate. UDP-glucose + D-Fructose 6-phosphate <=> UDP + Sucrose 6'-phosphate (R00766, EC 2.4.1.14). Catalysed by sucrose-phosphate synthase: Glycosyltransferase of family GT4 (SynWH7803_2527).
* Links UDP-glucose and UDP-6-sulfoquinovose. UDP-glucose + Sulfite <=> UDP-6-sulfoquinovose + H2O (R05775, EC 3.13.1.1). Catalysed by UDP-sulfoquinovose synthase: SynWH7803_0053.
* Prephytoene diphosphate <=> all-trans-Phytoene + Diphosphate (R07270, EC 2.5.1.32). Catalysed by 15-cis-phytoene synthase: crtB.
* Enzyme N6-(dihydrolipoyl)lysine + NAD+ <=> Enzyme N6-(lipoyl)lysine + NADH + H+ (R07618, EC 1.8.1.4). Catalysed by dihydrolipoyl dehydrogenase: lpdA.

Other genes on the map:
* plsX (SynWH7803_2249): Fatty acid/phospholipid synthesis protein PlsX [K03621; EC 2.3.1.274]

Modules complete in this genome:
* Lysine biosynthesis, DAP aminotransferase pathway, aspartate => lysine (M00527)
* Valine/isoleucine biosynthesis, pyruvate => valine / 2-oxobutanoate => isoleucine (M00019)
* Cysteine biosynthesis, serine => cysteine (M00021)
* Threonine biosynthesis, aspartate => homoserine => threonine (M00018)
* Heme biosynthesis, plants and bacteria, glutamate => heme (M00121)
* Lycopene biosynthesis, geranylgeranyl-PP => lycopene (M00097)
* Leucine biosynthesis, 2-oxoisovalerate => 2-oxoisocaproate (M00432)
* dTDP-L-Rha biosynthesis, Glc-1P => dTDP-L-Rha (M00793)
* Zeaxanthin biosynthesis, lycopene => beta-carotene => zeaxanthin (M01045)
